filtered-Reactions.tbl (DriesClose/Validation-PaRMMoSaHN): L-idonate degradation
Organism: an organism or community that the file does not name
3 reactions and 4 genes.

- ATP + GLCN → H+ + ADP + 6-Phospho-D-gluconate in the cytosol. ATP:D-Gluconate 6-phosphotransferase (EC 2.7.1.12), encoded by BPNJPA_03025 or BPNJPA_12315 or BPNJPA_13040.
- NAD + GLCN ⇌ H+ + NADH + 5-Dehydrogluconate in the cytosol. D-Gluconate:NAD+ 5-oxidoreductase (EC 1.1.1.69), encoded by BPNJPA_12635.
- NADP + GLCN ⇌ H+ + NADPH + 5-Dehydrogluconate in the cytosol. D-Gluconate:NADP+ 5-oxidoreductase (EC 1.1.1.69), encoded by BPNJPA_12635.

Genes: BPNJPA_03025, BPNJPA_12315, BPNJPA_13040, BPNJPA_12635